Model Exported from COBRA Toolbox (emilpaulitz/PCM): MetaCyc:guanosine deoxyribonucleotides de novo biosynthesis I
Organism: an organism or community that the file does not name
3 reactions and 3 genes.

reaction | equation | compartment | EC | gene rule | PMID
ATP:dGDP phosphotransferase | Adenosine 5-triphosphate + H+, proton + dGDP + 0.00342846 prot_O49203 => Adenosine 5-diphosphate + dGTP | chloroplast | 2.7.4.6 | At4g11010 | -
ATP:dGDP phosphotransferase | Adenosine 5-triphosphate + H+, proton + dGDP + 0.00343365 prot_Q8LAH8 => Adenosine 5-diphosphate + dGTP | chloroplast | 2.7.4.6 | At4g23900 | -
ATP:dGDP phosphotransferase | Adenosine 5-triphosphate + H+, proton + dGDP + 0.00340394 prot_O64903 => Adenosine 5-diphosphate + dGTP | chloroplast | 2.7.4.6 | At5g63310 | -

Genes: At4g11010, At4g23900, At5g63310